One subsystem of blankName (saracardoso/Metabolic_Models), a genome-scale metabolic model of Homo sapiens: 65 reactions and 53 genes.

1. MAR03809, EC 2.1.3.3
   citrulline + H+ + Pi → carbamoyl-phosphate + ornithine  (mitochondria)
   Genes: OTC
   Evidence: PMID 12788037, 893420 Closed in the default model.

2. MAR03807, EC 2.6.1.13
   AKG + ornithine ⇌ glutamate + L-glutamate 5-semialdehyde  (mitochondria)
   Genes: OAT
   Evidence: PMID 11465067, 3816496, 6819292

3. MAR03806, EC 1.5.1.12
   glutamate + 2 H+ + NADH ⇌ H2O + L-glutamate 5-semialdehyde + NAD+  (mitochondria)
   Genes: ALDH4A1
   Evidence: PMID 1286669, 2211729

4. MAR03895, EC 2.7.2.11
   ATP + glutamate → ADP + glutamyl-5-phosphate  (mitochondria)
   Genes: ALDH18A1
   Evidence: PMID 10736367, 8761662

5. MAR03897, EC 1.2.1.41
   glutamyl-5-phosphate + H+ + NADPH → L-glutamate 5-semialdehyde + NADP+ + Pi  (mitochondria)
   Genes: ALDH18A1
   Evidence: PMID 10736367, 8761662

6. MAR08416
   acetyl-CoA + glutamate → CoA + H+ + N-acetyl-L-glutamate  (mitochondria)
   Genes: NAGS Closed in the default model.

7. MAR03816, EC 3.5.3.1
   arginine + H2O → ornithine + urea  (cytosol)
   Genes: ARG2 or ARG1
   Evidence: PMID 12055339, 3583682, 743206, 9144563

8. MAR04212, EC 4.1.1.17
   H+ + ornithine → CO2 + putrescine  (cytosol)
   Genes: ODC1
   Evidence: PMID 10623504, 15670771, 6853503, 8608396

9. MAR04075, EC 2.5.1.16
   putrescine + S-adenosylmethioninamine → 5-methylthioadenosine + H+ + spermidine  (cytosol)
   Genes: SRM
   Evidence: PMID 2730590, 3109311

10. MAR05384, EC 2.4.2.28
   5-methylthioadenosine + Pi → adenine + methylthioribose-1p  (cytosol)
   Genes: MTAP
   Evidence: PMID 1903946, 415762, 5378381, 7732755

11. MAR04077, EC 2.5.1.16, 2.5.1.22
   S-adenosylmethioninamine + spermidine → 5-methylthioadenosine + H+ + spermine  (cytosol)
   Genes: SMS or SRM
   Evidence: PMID 2730590, 3109311

12. MAR06938, EC 2.3.1.57
   CoA + H+ + N1-acetylspermidine ⇌ acetyl-CoA + spermidine  (cytosol)
   Genes: SAT1 or SAT2
   Evidence: PMID 10978316

13. MAR06940
   CoA + H+ + N8-acetylspermidine ⇌ acetyl-CoA + spermidine  (cytosol)

14. MAR08603, EC 2.3.1.57
   acetyl-CoA + putrescine → CoA + H+ + N-acetylputrescine  (cytosol)
   Genes: SAT1 or SAT2

15. MAR08604, EC 1.4.3.4
   H2O + N-acetylputrescine + O2 → H+ + H2O2 + N4-acetylaminobutanal + NH3  (cytosol)
   Genes: AOC1 or MAOB or AOC3 or AOC2 or MAOA

16. MAR08605, EC 1.2.1.3
   H2O + N4-acetylaminobutanal + NAD+ → 4-acetamidobutanoate + 2 H+ + NADH  (cytosol)
   Genes: ALDH3A2 or ALDH2 or ALDH1B1 or ALDH9A1 or ALDH7A1

17. MAR06965, EC 2.5.1.46
   dehydrospermidine + H+ + NADH ⇌ NAD+ + spermidine  (cytosol)
   Genes: DHPS
   Evidence: PMID 9188485, 9188485, 9188485, 9188485

18. MAR08606, EC 1.4.3.22
   H2O + O2 + putrescine → 4-aminobutanal + H+ + H2O2 + NH3  (cytosol)
   Genes: AOC1 or AOC2 Closed in the default model.

19. MAR08425, EC 3.5.1.14
   H2O + N-acetylornithine ⇌ acetate + ornithine  (cytosol)
   Genes: ABHD14A-ACY1 or ACY1

20. MAR03832, EC 3.5.3.6
   arginine + H2O → citrulline + H+ + NH3  (cytosol) Closed in the default model.

21. MAR03956, EC 4.2.1.1
   CO2 + H2O → H+ + HCO3-  (mitochondria)
   Genes: CA5B or CA5A

22. MAR04073, EC 4.1.1.50
   H+ + SAM → CO2 + S-adenosylmethioninamine  (cytosol)
   Genes: AMD1
   Evidence: PMID 1764068

23. MAR04190, EC 1.14.13.39
   arginine + H+ + NADPH + O2 ⇌ H2O + N-(omega)-hydroxyarginine + NADP+  (cytosol)
   Genes: NOS2 or NOS1 or NOS3
   Evidence: PMID 11125020, 7515853

24. MAR03993, EC 1.14.13.39
   2 N-(omega)-hydroxyarginine + NADPH + 2 O2 → 2 citrulline + H+ + 2 H2O + NADP+ + 2 NO  (cytosol)
   Genes: NOS2 or NOS1 or NOS3

25. MAR04191, EC 4.1.1.19
   arginine + H+ → agmatine + CO2  (mitochondria)
   Genes: AZIN2
   Evidence: PMID 10800966, 14738999 Closed in the default model.

26. MAR04424, EC 3.5.3.11
   agmatine + H2O → putrescine + urea  (mitochondria)
   Genes: AGMAT
   Evidence: PMID 11804860, 14648699

27. MAR04422, EC 4.1.1.17
   H+ + ornithine → CO2 + putrescine  (extracellular)
   Genes: ODC1
   Evidence: PMID 10623504, 15670771, 6853503, 8608396

28. MAR04423, EC 1.4.3.10, 1.4.3.6
   H2O + O2 + putrescine → 4-aminobutanal + H+ + H2O2 + NH3  (extracellular)
   Genes: AOC1 or AOC3 or AOC2
   Evidence: PMID 12072962, 15795708, 17006978, 6403048 Closed in the default model.

29. MAR04583, EC 2.1.1.2
   creatine + H+ + SAH ⇌ guanidinoacetate + SAM  (cytosol)
   Genes: GAMT
   Evidence: PMID 11165387, 12969151, 13192118, 15465786, 8547310

30. MAR06932, EC 1.4.3.6, 1.4.3.21, 1.4.3.22
   H2O + O2 + spermine → H+ + H2O2 + NH3 + spermine monoaldehyde  (extracellular)
   Genes: AOC1 or AOC3 or AOC2
   Evidence: PMID 7040832, 10047787 Closed in the default model.

31. MAR06935, EC 1.4.3.6, 1.4.3.21, 1.4.3.22
   H2O + O2 + spermine monoaldehyde → H+ + H2O2 + NH3 + spermine dialdehyde  (extracellular)
   Genes: AOC1 or AOC3 or AOC2
   Evidence: PMID 10047787, 7040832 Closed in the default model.

32. MAR06942, EC 1.4.3.6, 1.4.3.21, 1.4.3.22
   H2O + O2 + spermidine → H+ + H2O2 + NH3 + spermidine monoaldehyde 1  (extracellular)
   Genes: AOC1 or AOC3 or AOC2
   Evidence: PMID 10047787, 7040832 Closed in the default model.

33. MAR06948, EC 1.4.3.6, 1.4.3.21, 1.4.3.22
   H2O + O2 + spermidine monoaldehyde 1 → H+ + H2O2 + NH3 + spermidine dialdehyde  (extracellular)
   Genes: AOC1 or AOC3 or AOC2
   Evidence: PMID 7040832, 10047787 Closed in the default model.

34. MAR06945, EC 1.4.3.6, 1.4.3.21, 1.4.3.22
   H2O + O2 + spermidine → H+ + H2O2 + NH3 + spermidine monoaldehyde 2  (extracellular)
   Genes: AOC1 or AOC3 or AOC2
   Evidence: PMID 7040832, 10047787 Closed in the default model.

35. MAR06951, EC 1.4.3.6, 1.4.3.21, 1.4.3.22
   H2O + O2 + spermidine monoaldehyde 2 → H+ + H2O2 + NH3 + spermidine dialdehyde  (extracellular)
   Genes: AOC1 or AOC3 or AOC2
   Evidence: PMID 10047787, 7040832 Closed in the default model.

36. MAR06966, EC 2.5.1.46
   1,3-diaminopropane + 1-pyrroline ⇌ dehydrospermidine  (cytosol)
   Genes: DHPS
   Evidence: PMID 9188485, 9188485, 9188485, 9188485

37. MAR08426, EC 3.5.3.1
   arginine + H2O → ornithine + urea  (mitochondria)
   Genes: ARG2 or ARG1

38. MAR08427, EC 2.7.3.2
   ADP + creatine-phosphate + H+ → ATP + creatine  (mitochondria)
   Genes: CKM or CKMT2 or CKB or CKMT1A or CKMT1B Closed in the default model.

39. MAR08431
   creatine-phosphate → creatinine + Pi  (cytosol)

40. MAR08432, EC 1.5.8.3
   FAD + sarcosine + THF → 5,10-methylene-THF + FADH2 + glycine  (mitochondria)
   Genes: SARDH Closed in the default model.

41. 2, 3-Diketo-5-Methylthio-1-Phosphopentane Degradation Reaction
   2,3-diketo-5-methylthiopentyl-1-phosphate + H2O + O2 → 4-methylthio-2-oxobutanoic acid + formate + 2 H+ + Pi  (cytosol)
   Evidence: PMID 2543672 Closed in the default model.

42. MAR08607
   4-methylthio-2-oxobutanoic acid + glutamine + 2 H+ → glutamate + methionine  (cytosol)

43. L-Arginine, NADPH:Oxygen Oxidoreductase (Nitric-Oxide-Forming), EC 1.14.13.39
   arginine + 2 NADPH + 2 O2 → citrulline + 2 H2O + 2 NADP+ + NO  (cytosol)
   Genes: NOS2 or NOS1 or NOS3
   Evidence: PMID 11125020, 7515853

44. MAR03819, EC 1.5.1.12
   1-pyrroline-5-carboxylate + H+ + H2O → L-glutamate 5-semialdehyde  (cytosol)
   Genes: ALDH4A1 Closed in the default model.

45. MAR03820, EC 1.5.1.12
   1-pyrroline-5-carboxylate + H+ + H2O → L-glutamate 5-semialdehyde  (mitochondria)
   Genes: ALDH4A1
   Evidence: PMID 1286669, 2211729, 8621661 Closed in the default model.

46. MAR03833, EC 1.5.1.2
   1-pyrroline-5-carboxylate + 2 H+ + NADPH → NADP+ + proline  (cytosol)
   Genes: PYCR3 or PYCR2 or PYCR1 or LEFTY1
   Evidence: PMID 12514185, 2722838, 3768405, 6250440 Closed in the default model.

47. MAR04776, EC 1.14.11.2
   AKG + O2 + proline → CO2 + succinate + trans-4-hydroxy-L-proline  (cytosol)
   Genes: P4HA2 or P4HA1 or P4HA3 Closed in the default model.

48. MAR04778, EC 1.5.1.2
   NAD+ + trans-4-hydroxy-L-proline → 2 H+ + L-1-pyrroline-3-hydroxy-5-carboxylate + NADH  (cytosol)
   Genes: PYCR3 or PYCR2 or PYCR1 or LEFTY1
   Evidence: PMID 12514185, 3768405, 6250440, 675382 Closed in the default model.

49. MAR04780, EC 1.5.1.2
   NADP+ + trans-4-hydroxy-L-proline → 2 H+ + L-1-pyrroline-3-hydroxy-5-carboxylate + NADPH  (cytosol)
   Genes: PYCR3 or PYCR2 or PYCR1 or LEFTY1
   Evidence: PMID 12514185, 3768405, 6250440, 675382 Closed in the default model.

50. MAR08610, EC 1.5.99.8
   FAD + proline → 1-pyrroline-5-carboxylate + FADH2 + H+  (cytosol)
   Genes: PRODH2 Closed in the default model.

51. MAR03835, EC 1.5.1.2
   1-pyrroline-5-carboxylate + 2 H+ + NADH → NAD+ + proline  (cytosol)
   Genes: PYCR3 or PYCR2 or PYCR1 or LEFTY1
   Evidence: PMID 12376638, 12514185, 16730026, 3768405, 6250440, 9003320 Closed in the default model.

52. MAR03837, EC 1.5.1.2
   1-pyrroline-5-carboxylate + 2 H+ + NADH → NAD+ + proline  (mitochondria)
   Genes: PYCR3 or PYCR2 or PYCR1 or LEFTY1 Closed in the default model.

53. MAR03838, EC 1.5.99.8
   1-pyrroline-5-carboxylate + H+ + ubiquinol ⇌ proline + ubiquinone  (mitochondria)
   Genes: PRODH or PRODH2
   Evidence: PMID 18506409

54. MAR04777, EC 1.14.11.2
   AKG + O2 + proline → CO2 + succinate + trans-4-hydroxy-L-proline  (mitochondria)
   Genes: P4HA2 or P4HA1 or P4HA3 Closed in the default model.

55. MAR04779, EC 1.5.1.2
   NAD+ + trans-4-hydroxy-L-proline → 2 H+ + L-1-pyrroline-3-hydroxy-5-carboxylate + NADH  (mitochondria)
   Genes: PYCR3 or PYCR2 or PYCR1 or LEFTY1
   Evidence: PMID 12514185, 3768405, 6250440, 675382 Closed in the default model.

56. MAR04784, EC 1.5.1.12
   2 H2O + L-1-pyrroline-3-hydroxy-5-carboxylate + NAD+ → H+ + L-erythro-4-hydroxyglutamate + NADH  (mitochondria)
   Genes: ALDH4A1
   Evidence: PMID 1286669, 15535970, 2211729

57. MAR04786, EC 2.6.1.1, 2.6.1.23
   AKG + L-erythro-4-hydroxyglutamate → 4-hydroxy-2-oxoglutarate + glutamate  (mitochondria)
   Genes: GOT1 or GOT2

58. MAR04787, EC 4.1.3.16
   4-hydroxy-2-oxoglutarate → glyoxalate + pyruvate  (mitochondria)
   Genes: HOGA1

59. MAR08097, EC 1.5.1.12
   2 H+ + L-erythro-4-hydroxyglutamate + NADH → H2O + L-4-hydroxyglutamate semialdehyde + NAD+  (mitochondria)
   Genes: ALDH4A1 Closed in the default model.

60. MAR08098, EC 2.6.1.21
   L-erythro-4-hydroxyglutamate + OAA → 4-hydroxy-2-oxoglutarate + aspartate  (mitochondria)
   Genes: GOT2

61. MAR04785, EC 1.5.1.12
   2 H2O + L-1-pyrroline-3-hydroxy-5-carboxylate + NADP+ → H+ + L-erythro-4-hydroxyglutamate + NADPH  (mitochondria)
   Genes: ALDH4A1
   Evidence: PMID 1286669, 2211729 Closed in the default model.

62. MAR08096, EC 1.5.1.12
   H+ + H2O + L-1-pyrroline-3-hydroxy-5-carboxylate → L-4-hydroxyglutamate semialdehyde  (mitochondria)
   Genes: ALDH4A1 Closed in the default model.

63. MAR04781, EC 1.5.1.2
   NADP+ + trans-4-hydroxy-L-proline → 2 H+ + L-1-pyrroline-3-hydroxy-5-carboxylate + NADPH  (mitochondria)
   Genes: PYCR3 or PYCR2 or PYCR1 or LEFTY1
   Evidence: PMID 12514185, 3768405, 6250440, 675382

64. MAR08611, EC 1.5.99.8
   FAD + proline → 1-pyrroline-5-carboxylate + FADH2 + H+  (mitochondria)
   Genes: PRODH or PRODH2

65. MAR08609, EC 1.5.1.2
   1-pyrroline-5-carboxylate + 2 H+ + NADPH → NADP+ + proline  (mitochondria)
   Genes: PYCR3 or PYCR2 or PYCR1 or LEFTY1 Closed in the default model.

Subsystem: Arginine and proline metabolism